Riboflavin metabolism in Staphylococcus sp. SM3655
Subsystem of 2807625.3 (emmamglass/PATHGENN), a genome-scale metabolic model of Staphylococcus sp. SM3655. It holds 10 reactions and 15 genes.
The model file names no subsystems; reactions are grouped by the subsystem or pathway that their identifiers have in BiGG, VMH, KEGG or MetaCyc, so a group may be only a fragment of its pathway.
The model names genes by KEGG entries, such as sac:SACOL1818. These are probably homologs, not this organism's own genes.

- D-Ribulose5-phosphate -> 3-4-dihydroxy-2-butanone4-phosphate + Formate + H+ in the cytosol. 3,4-Dihydroxy-2-butanone 4-phosphate synthase (EC 4.1.99.12), encoded by sac:SACOL1818.
- 4--1-D-Ribitylamino-5-aminouracil + 3-4-dihydroxy-2-butanone4-phosphate -> 2 H2O + Phosphate + H+ + 6-7-Dimethyl-8--1-D-ribityllumazine in the cytosol. 5-amino-6-(D-ribitylamino)uracil butanedionetransferase (EC 2.5.1.78), encoded by sac:SACOL1817.
- 2 6-7-Dimethyl-8--1-D-ribityllumazine + H+ -> Riboflavin + 4--1-D-Ribitylamino-5-aminouracil in the cytosol. 6,7-Dimethyl-8-(1-D-ribityl)lumazine:6,7-dimethyl-8-(1-D-ribityl) (EC 2.5.1.9), encoded by sac:SACOL1819.
- ATP + Riboflavin <-> ADP + FMN in the cytosol. ATP:riboflavin 5'-phosphotransferase (EC 2.7.1.26), encoded by clo:HMPREF0868_0253 or sau:SA1115 or sbr:SY1_23010.
- FMN + H2O -> Riboflavin + Phosphate + H+ in the cytosol. Fmn Hydrolase (EC 3.1.3.-, 3.1.3.102, 3.1.3.2), encoded by mmk:MU9_1547 or skl:C7J89_03665 or erm:EYR00_04730.
- ATP + FMN -> FAD + PPi in the cytosol. ATP:FMN adenylyltransferase (EC 2.7.7.2), encoded by clo:HMPREF0868_0253 or sau:SA1115 or sbr:SY1_23010.
- 3 H2O + GTP -> 2,5-Diamino-6-(5'-phosphoribosylamino)-4-pyrimidineone + PPi + Formate + 3 H+ in the cytosol. GTP 7,8-8,9-dihydrolase (diphosphate-forming) (EC 3.5.4.25), encoded by sac:SACOL1818.
- H2O + H+ + 2,5-Diamino-6-(5'-phosphoribosylamino)-4-pyrimidineone -> 5-Amino-6--5-phosphoribosylaminouracil + NH3 in the cytosol. 2,5-Diamino-6-hydroxy-4-(5-phosphoribosylamino)-pyrimidine 2-aminohydrolase (EC 3.5.4.26), encoded by sau:SA1589.
- NADP + 5-Amino-6--5-phosphoribitylaminouracil <-> NADPH + H+ + 5-Amino-6--5-phosphoribosylaminouracil in the cytosol. 5-Amino-6-(5-Phosphoribitylamino)Uracil:Nadp+ 1'-Oxidoreductase (EC 1.1.1.193), encoded by sau:SA1589.
- 5-Amino-6--5-phosphoribitylaminouracil + H2O -> 4--1-D-Ribitylamino-5-aminouracil + Phosphate in the cytosol. 5-amino-6-(5-phosphoribitylamino)uracil phosphatase (EC 3.1.3.-, 3.1.3.104), encoded by skl:C7J89_03665 or lyg:C1N55_05065 or blh:BaLi_c38460 or erm:EYR00_04730 or pswu:SY83_20725 or sau:SA0832 or pll:I858_008085.

Genes: mmk:MU9_1547, skl:C7J89_03665, erm:EYR00_04730, sac:SACOL1818, clo:HMPREF0868_0253, sau:SA1115, sbr:SY1_23010, lyg:C1N55_05065, blh:BaLi_c38460, pswu:SY83_20725, sau:SA0832, pll:I858_008085, sac:SACOL1819, sac:SACOL1817, sau:SA1589